A KEGG organism pathway
Organism: Candidatus Fermentithermobacillus carboniphilus (Prokaryotes > Bacteria > other Bacillota > Fermentithermobacillus)
Derived from the reference map by orthology, which does not show that the pathway is active here.
Only part of this genome's gene assignments is listed here.

Reaction sequence 1:
(1) Glycerone phosphate <=> D-Glyceraldehyde 3-phosphate. D-Glyceraldehyde 3-phosphate <=> Glycerone phosphate (R01015, EC 5.3.1.1). Catalysed by triosephosphate isomerase (TIM): IMF26_05350.
(2) D-Glyceraldehyde 3-phosphate <=> 3-Phospho-D-glyceroyl phosphate. D-Glyceraldehyde 3-phosphate + Orthophosphate + NAD+ <=> 3-Phospho-D-glyceroyl phosphate + NADH + H+ (R01061, EC 1.2.1.12). Catalysed by glyceraldehyde 3-phosphate dehydrogenase (phosphorylating): gap (IMF26_05360).
(3) 3-Phospho-D-glyceroyl phosphate <=> 3-Phospho-D-glycerate. ATP + 3-Phospho-D-glycerate <=> ADP + 3-Phospho-D-glyceroyl phosphate (R01512, EC 2.7.2.3). Catalysed by phosphoglycerate kinase: IMF26_05355.
(4) 3-Phospho-D-glycerate <=> 2-Phospho-D-glycerate. 2-Phospho-D-glycerate <=> 3-Phospho-D-glycerate (R01518, EC 5.4.2.12). Catalysed by 2,3-bisphosphoglycerate-independent phosphoglycerate mutase: IMF26_05345.
(5) 2-Phospho-D-glycerate <=> Phosphoenolpyruvate. 2-Phospho-D-glycerate <=> Phosphoenolpyruvate + H2O (R00658, EC 4.2.1.11). Catalysed by enolase 1/2/3: eno (IMF26_05340).
(6) Phosphoenolpyruvate => Pyruvate. ATP + Pyruvate <=> ADP + Phosphoenolpyruvate (R00200, EC 2.7.1.40). Catalysed by pyruvate kinase: pyk (IMF26_03065).

Reaction sequence 2:
(1) D-Fructose 6-phosphate + D-Glyceraldehyde 3-phosphate <=> D-Erythrose 4-phosphate + D-Xylulose 5-phosphate (R01067, EC 2.2.1.1). Catalysed by transketolase: IMF26_07715.
(2) D-Erythrose 4-phosphate + D-Fructose 6-phosphate <=> Sedoheptulose 7-phosphate + D-Glyceraldehyde 3-phosphate. Sedoheptulose 7-phosphate + D-Glyceraldehyde 3-phosphate <=> D-Erythrose 4-phosphate + D-Fructose 6-phosphate (R08575, EC 2.2.1.2). Catalysed by transaldolase: fsa (IMF26_07430).
(3) Sedoheptulose 7-phosphate + D-Glyceraldehyde 3-phosphate <=> D-Ribose 5-phosphate + D-Xylulose 5-phosphate (R01641, EC 2.2.1.1). Catalysed by transketolase: IMF26_07715.
(4) D-Xylulose 5-phosphate <=> D-Ribulose 5-phosphate. D-Ribulose 5-phosphate <=> D-Xylulose 5-phosphate (R01529, EC 5.1.3.1). Catalysed by ribulose-phosphate 3-epimerase: rpe (IMF26_10045).
(5) D-Ribulose 5-phosphate <=> D-Ribose 5-phosphate. D-Ribose 5-phosphate <=> D-Ribulose 5-phosphate (R01056, EC 5.3.1.6). Catalysed by ribose 5-phosphate isomerase B: rpiB (IMF26_07475).

Reaction sequence 3:
(1) Glycine + Lipoylprotein <=> [Protein]-S8-aminomethyldihydrolipoyllysine + CO2 (R03425, EC 1.4.4.2). Catalysed by glycine cleavage system P protein (glycine dehydrogenase) subunit 1: gcvPA (IMF26_02420), gcvPA (IMF26_04225); glycine cleavage system P protein (glycine dehydrogenase) subunit 2: gcvPB (IMF26_02415), gcvPB (IMF26_04230).
(2) [Protein]-S8-aminomethyldihydrolipoyllysine + Tetrahydrofolate <=> Dihydrolipoylprotein + 5,10-Methylenetetrahydrofolate + Ammonia (R04125, EC 2.1.2.10). Catalysed by glycine cleavage system T protein (aminomethyltransferase): gcvT (IMF26_02430).
(3) Dihydrolipoylprotein => Lipoylprotein. Dihydrolipoylprotein + NAD+ <=> Lipoylprotein + NADH + H+ (R03815, EC 1.8.1.4). Catalysed by dihydrolipoyl dehydrogenase: lpdA (IMF26_02395).
(4) From the substrate of step 2: Glycine + Tetrahydrofolate => Ammonia + 5,10-Methylenetetrahydrofolate. Glycine + Tetrahydrofolate + NAD+ <=> 5,10-Methylenetetrahydrofolate + Ammonia + CO2 + NADH + H+ (R01221, EC 1.4.1.27). Catalysed by glycine cleavage system P protein (glycine dehydrogenase) subunit 1: gcvPA; glycine cleavage system P protein (glycine dehydrogenase) subunit 2: gcvPB; dihydrolipoyl dehydrogenase: lpdA; glycine cleavage system T protein (aminomethyltransferase): gcvT; glycine cleavage system H protein: gcvH (IMF26_02425).

Reaction sequence 4:
(1) L-Serine => O-Acetyl-L-serine. L-Serine + Acetyl-CoA <=> O-Acetyl-L-serine + CoA (R00586, EC 2.3.1.30). Catalysed by serine O-acetyltransferase: cysE (IMF26_05165).
(2) O-Acetyl-L-serine + Hydrogen sulfide => L-Cysteine. O-Acetyl-L-serine + Hydrogen sulfide <=> L-Cysteine + Acetate (R00897, EC 2.5.1.47). Catalysed by cysteine synthase: cysK (IMF26_05160).

Reaction sequence 5 (genes listed for only part of it):
(1) CO2 + D-Ribulose 1,5-bisphosphate => 3-Phospho-D-glycerate. Reaction R00024.
(2) 3-Phospho-D-glycerate <=> 3-Phospho-D-glyceroyl phosphate. Reaction R01512 (IMF26_05355), as in step 3 of reaction sequence 1.
(3) 3-Phospho-D-glyceroyl phosphate <=> D-Glyceraldehyde 3-phosphate. Reaction R01061 (gap), as in step 2 of reaction sequence 1.
(4) D-Glyceraldehyde 3-phosphate <=> Glycerone phosphate. Reaction R01015 (IMF26_05350), as in step 1 of reaction sequence 1.
(5) D-Glyceraldehyde 3-phosphate + Glycerone phosphate <=> D-Fructose 1,6-bisphosphate. D-Fructose 1,6-bisphosphate <=> Glycerone phosphate + D-Glyceraldehyde 3-phosphate (R01068, EC 4.1.2.13). Catalysed by fructose 1,6-bisphosphate aldolase/phosphatase: IMF26_10595; fructose-bisphosphate aldolase, class II: IMF26_04700, IMF26_09105; fructose-bisphosphate aldolase / 2-amino-3,7-dideoxy-D-threo-hept-6-ulosonate synthase: IMF26_04705.
(6) D-Fructose 1,6-bisphosphate => D-Fructose 6-phosphate. D-Fructose 1,6-bisphosphate + H2O <=> D-Fructose 6-phosphate + Orthophosphate (R00762, EC 3.1.3.11). Catalysed by fructose 1,6-bisphosphate aldolase/phosphatase: IMF26_10595; fructose-1,6-bisphosphatase II: glpX (IMF26_09115).
(7) D-Fructose 6-phosphate + D-Glyceraldehyde 3-phosphate <=> D-Erythrose 4-phosphate + D-Xylulose 5-phosphate. Reaction R01067 (IMF26_07715), as in step 1 of reaction sequence 2.
(8) D-Erythrose 4-phosphate + Glycerone phosphate => Sedoheptulose 1,7-bisphosphate. Sedoheptulose 1,7-bisphosphate <=> Glycerone phosphate + D-Erythrose 4-phosphate (R01829, EC 4.1.2.13). Catalysed by fructose-bisphosphate aldolase, class II: IMF26_04700, IMF26_09105.
(9) From the product of step 7: D-Erythrose 4-phosphate + D-Fructose 6-phosphate <=> Sedoheptulose 7-phosphate + D-Glyceraldehyde 3-phosphate. Reaction R08575 (fsa), as in step 2 of reaction sequence 2.
(10) From the product of step 8: Sedoheptulose 1,7-bisphosphate => Sedoheptulose 7-phosphate. Reaction R01845.
(11) Sedoheptulose 7-phosphate + D-Glyceraldehyde 3-phosphate <=> D-Ribose 5-phosphate + D-Xylulose 5-phosphate. Reaction R01641 (IMF26_07715), as in step 3 of reaction sequence 2.
(12) D-Ribose 5-phosphate <=> D-Ribulose 5-phosphate. Reaction R01056 (rpiB), as in step 5 of reaction sequence 2.
(13) From the product of step 11: D-Xylulose 5-phosphate <=> D-Ribulose 5-phosphate. Reaction R01529 (rpe), as in step 4 of reaction sequence 2.
(14) D-Ribulose 5-phosphate => D-Ribulose 1,5-bisphosphate. Reaction R01523.

Reaction sequence 6 (genes listed for only part of it):
(1) alpha-D-Glucose => alpha-D-Glucose 6-phosphate. Reaction R01786 or R02189 or R09085.
(2) alpha-D-Glucose 6-phosphate <=> D-Fructose 6-phosphate (R13199, EC 5.3.1.9). Catalysed by glucose-6-phosphate isomerase, archaeal: IMF26_07795.
(3) D-Fructose 6-phosphate => D-Fructose 1,6-bisphosphate. ATP + D-Fructose 6-phosphate <=> ADP + D-Fructose 1,6-bisphosphate (R00756, EC 2.7.1.11). Catalysed by 6-phosphofructokinase 1: pfkA (IMF26_03070).
(4) D-Fructose 1,6-bisphosphate <=> Glycerone phosphate + D-Glyceraldehyde 3-phosphate. Reaction R01068 (IMF26_10595, IMF26_04700, IMF26_09105, IMF26_04705), as in step 5 of reaction sequence 5.
(5) Glycerone phosphate <=> D-Glyceraldehyde 3-phosphate. Reaction R01015 (IMF26_05350), as in step 1 of reaction sequence 1.
(6) D-Glyceraldehyde 3-phosphate <=> 3-Phospho-D-glyceroyl phosphate. Reaction R01061 (gap), as in step 2 of reaction sequence 1.
(7) 3-Phospho-D-glyceroyl phosphate <=> 3-Phospho-D-glycerate. Reaction R01512 (IMF26_05355), as in step 3 of reaction sequence 1.
(8) 3-Phospho-D-glycerate <=> 2-Phospho-D-glycerate. Reaction R01518 (IMF26_05345), as in step 4 of reaction sequence 1.
(9) 2-Phospho-D-glycerate <=> Phosphoenolpyruvate. Reaction R00658 (eno), as in step 5 of reaction sequence 1.
(10) Phosphoenolpyruvate => Pyruvate. Reaction R00200 (pyk), as in step 6 of reaction sequence 1.

Reaction sequence 7 (genes listed for only part of it):
(1) Propanoyl-CoA => (S)-Methylmalonyl-CoA. Reaction R01859.
(2) (S)-Methylmalonyl-CoA => (R)-Methylmalonyl-CoA. (R)-Methylmalonyl-CoA <=> (S)-Methylmalonyl-CoA (R02765, EC 5.1.99.1). Catalysed by methylmalonyl-CoA/ethylmalonyl-CoA epimerase: mce (IMF26_10915).
(3) (R)-Methylmalonyl-CoA <=> Succinyl-CoA (R00833, EC 5.4.99.2). Catalysed by methylmalonyl-CoA mutase, N-terminal domain: IMF26_10910; methylmalonyl-CoA mutase, C-terminal domain: IMF26_08630.

Further reactions:
- Fumarate <=> (S)-Malate. (S)-Malate <=> Fumarate + H2O (R01082, EC 4.2.1.2). Catalysed by fumarate hydratase subunit alpha: IMF26_09810; fumarate hydratase subunit beta: IMF26_09815.
- Acetoacetyl-CoA <=> Acetyl-CoA. 2 Acetyl-CoA <=> CoA + Acetoacetyl-CoA (R00238, EC 2.3.1.9). Catalysed by acetyl-CoA C-acetyltransferase: IMF26_10520.
- Acetyl-CoA <=> Pyruvate. 2 Reduced ferredoxin + Acetyl-CoA + CO2 + 2 H+ <=> 2 Oxidized ferredoxin + Pyruvate + CoA (R01196, EC 1.2.7.1, 1.2.7.11). Catalysed by pyruvate ferredoxin oxidoreductase alpha subunit: porA (IMF26_06930); pyruvate ferredoxin oxidoreductase beta subunit: IMF26_06925; pyruvate ferredoxin oxidoreductase delta subunit: IMF26_06935; pyruvate ferredoxin oxidoreductase gamma subunit: IMF26_06940; 2-oxoglutarate/2-oxoacid ferredoxin oxidoreductase subunit alpha: IMF26_02210, IMF26_10890; 2-oxoglutarate/2-oxoacid ferredoxin oxidoreductase subunit beta: IMF26_02205, IMF26_10895.
- (2S)-Ethylmalonyl-CoA <=> (2R)-Ethylmalonyl-CoA (R09979, EC 5.1.99.1). Catalysed by methylmalonyl-CoA/ethylmalonyl-CoA epimerase: mce.
- Pyruvate => Phosphoenolpyruvate. ATP + Pyruvate + Orthophosphate <=> AMP + Phosphoenolpyruvate + Diphosphate (R00206, EC 2.7.9.1). Catalysed by pyruvate, orthophosphate dikinase: IMF26_05390.
- Pyruvate => Oxaloacetate. ATP + Pyruvate + HCO3- <=> ADP + Orthophosphate + Oxaloacetate (R00344, EC 6.4.1.1). Catalysed by pyruvate carboxylase subunit B: IMF26_07340.
- Succinyl-CoA <=> 2-Oxoglutarate. 2 Reduced ferredoxin + Succinyl-CoA + CO2 + 2 H+ <=> 2 Oxidized ferredoxin + 2-Oxoglutarate + CoA (R01197, EC 1.2.7.11, 1.2.7.3). Catalysed by 2-oxoglutarate/2-oxoacid ferredoxin oxidoreductase subunit alpha: IMF26_02210, IMF26_10890; 2-oxoglutarate/2-oxoacid ferredoxin oxidoreductase subunit beta: IMF26_02205, IMF26_10895.
- Glyoxylate + L-Glutamate => 2-Oxoglutarate + Glycine. Glycine + 2-Oxoglutarate <=> Glyoxylate + L-Glutamate (R00372, EC 2.6.1.44). Catalysed by alanine-glyoxylate transaminase / serine-glyoxylate transaminase / serine-pyruvate transaminase: IMF26_03145.
- Glyoxylate => Glycine. L-Alanine + Glyoxylate <=> Pyruvate + Glycine (R00369, EC 2.6.1.44). Catalysed by alanine-glyoxylate transaminase / serine-glyoxylate transaminase / serine-pyruvate transaminase: IMF26_03145.
- L-Serine + Glyoxylate <=> Hydroxypyruvate + Glycine (R00588, EC 2.6.1.45). Catalysed by alanine-glyoxylate transaminase / serine-glyoxylate transaminase / serine-pyruvate transaminase: IMF26_03145.
- (S)-Malate <=> Pyruvate. (S)-Malate + NAD+ <=> Pyruvate + CO2 + NADH + H+ (R00214, EC 1.1.1.38). Catalysed by malate dehydrogenase (oxaloacetate-decarboxylating): IMF26_09820.
- Oxaloacetate => Phosphoenolpyruvate. ATP + Oxaloacetate <=> ADP + Phosphoenolpyruvate + CO2 (R00341, EC 4.1.1.49). Catalysed by phosphoenolpyruvate carboxykinase (ATP): pckA (IMF26_00230).
- O-Phospho-L-serine => L-Serine. O-Phospho-L-serine + H2O <=> L-Serine + Orthophosphate (R00582, EC 3.1.3.3). Catalysed by phosphoserine phosphatase: IMF26_03705.
- Succinyl-CoA <=> Succinate. Succinyl-CoA + Acetate <=> Acetyl-CoA + Succinate (R10343, EC 2.8.3.18). Catalysed by succinyl-CoA:acetate CoA-transferase: IMF26_04235.
- Pyruvate => Acetyl-CoA. Pyruvate + CoA + NAD+ <=> Acetyl-CoA + CO2 + NADH + H+ (R00209, EC 1.2.1.104). Catalysed by dihydrolipoyl dehydrogenase: lpdA.
- (S)-3-Hydroxybutanoyl-CoA <=> Acetoacetyl-CoA. (S)-3-Hydroxybutanoyl-CoA + NADP+ <=> Acetoacetyl-CoA + NADPH + H+ (R01976, EC 1.1.1.157). Catalysed by 3-hydroxybutyryl-CoA dehydrogenase: IMF26_08475.
- 2-Oxoglutarate => Succinyl-CoA. 2-Oxoglutarate + CoA + NAD+ <=> Succinyl-CoA + CO2 + NADH + H+ (R08549, EC 1.2.1.105). Catalysed by dihydrolipoyl dehydrogenase: lpdA.
- alpha-D-Glucose 6-phosphate <=> beta-D-Fructose 6-phosphate (R02740, EC 5.3.1.9). Catalysed by glucose-6-phosphate isomerase, archaeal: IMF26_07795.
- L-Serine => Ammonia + Pyruvate. L-Serine <=> Pyruvate + Ammonia (R00220, EC 4.3.1.17). Catalysed by L-serine dehydratase: sdaAB (IMF26_10695), sdaAA (IMF26_10700).
- Ammonia => Carbamoyl phosphate. ATP + Ammonia + HCO3- <=> ADP + Carbamoyl phosphate + H2O (R00150, EC 2.7.2.2). Catalysed by carbamate kinase: arcC (IMF26_00595).

Other genes on the map:
- IMF26_03550: isocitrate lyase/PEP mutase family protein [K03417; EC 4.1.3.30]

Name of this pathway: Carbon metabolism - Candidatus Fermentithermobacillus carboniphilus
KEGG pathway fcz01200
Class: Pathway map

Carbon metabolism is the most basic aspect of life. This map presents an overall view of central carbon metabolism, where the number of carbons is shown for each compound denoted by a circle, excluding a cofactor (CoA, CoM, THF, or THMPT) that is replaced by an asterisk. The map contains carbon utilization pathways of glycolysis (map00010), pentose phosphate pathway (map00030), and citrate cycle (map00020), and six known carbon fixation pathways (map00710 and map00720) as well as some pathways of methane metabolism (map00680). The six carbon fixation pathways are: (1) reductive pentose phosphate cycle (Calvin cycle) in plants and cyanobacteria that perform oxygenic photosynthesis, (2) reductive citrate cycle in photosynthetic green sulfur bacteria and some chemolithoautotrophs, (3) 3-hydroxypropionate bi-cycle in photosynthetic green nonsulfur bacteria, two variants of 4-hydroxybutyrate pathways in Crenarchaeota called (4) hydroxypropionate-hydroxybutyrate cycle and (5) dicarboxylate-hydroxybutyrate cycle, and (6) reductive acetyl-CoA pathway in methanogenic bacteria.

Modules complete in this genome:
- Cysteine biosynthesis, serine => cysteine (M00021)
- Glycolysis, core module involving three-carbon compounds (M00002)
- Pentose phosphate pathway, non-oxidative phase, fructose-6P => ribose-5P (M00007)
- Glycine cleavage system (M00621)
- Pyruvate oxidation, pyruvate => acetyl-CoA (M00307)
